One subsystem of Lactobacillus reuteri strain TMW1.112 (Tjmoutinho/Lactobacillus), a genome-scale metabolic model of Limosilactobacillus reuteri: 6 reactions and 3 genes.
The model file names no subsystems; reactions are grouped by the subsystem or pathway that their identifiers have in BiGG, VMH, KEGG or MetaCyc, so a group may be only a fragment of its pathway.

reaction | equation | compartment | EC | gene rule | PMID
chenodeoxycholoyltaurine amidohydrolase | H2O + Taurochenodeoxycholate <=> Taurine + Chenodiol | cytosol | 3.5.1.24, 3.5.1.74 | 1598__SBML_DOT\SBML_DOT__peg_._1465 or 1598__SBML_DOT\SBML_DOT__peg_._749 | -
Taurocholate amidohydrolase | H2O + Taurocholate <=> Taurine + Cholate | cytosol | 3.5.1.24 | 1598__SBML_DOT\SBML_DOT__peg_._1465 or 1598__SBML_DOT\SBML_DOT__peg_._749 | -
Glycocholate amidohydrolase | H2O + Glycocholate <=> Glycine + Cholate | cytosol | 3.5.1.24 | 1598__SBML_DOT\SBML_DOT__peg_._1465 or 1598__SBML_DOT\SBML_DOT__peg_._749 | -
Glycochenodeoxycholate amidohydrolase | H2O + Glycochenodeoxycholate <=> Glycine + Chenodiol | cytosol | 3.5.1.24 | 1598__SBML_DOT\SBML_DOT__peg_._1465 or 1598__SBML_DOT\SBML_DOT__peg_._749 | -
3alpha,7alpha,12alpha,24-tetrahydroxy-5beta-cholestanoyl-CoA:NAD+ oxidoreductase | NAD + 3alpha,7alpha,12alpha,24-Tetrahydroxy-5beta-cholestanoyl-CoA <=> NADH + H+ + 3alpha,7alpha,12alpha-Trihydroxy-5beta-24-oxocholestanoyl-CoA | cytosol | 1.1.1.35 | 1598__SBML_DOT\SBML_DOT__peg_._29 | -
3alpha,7alpha,24-trihydroxy-5beta-cholestanoyl-CoA:NAD+ oxidoreductase | NAD + 3alpha,7alpha,24-Trihydroxy-5beta-cholestanoyl-CoA <=> NADH + H+ + 3alpha,7alpha-Dihydroxy-5beta-24-oxocholestanoyl-CoA | cytosol | 1.1.1.35 | 1598__SBML_DOT\SBML_DOT__peg_._29 | -

Genes: 1598__SBML_DOT\SBML_DOT__peg_._1465, 1598__SBML_DOT\SBML_DOT__peg_._749, 1598__SBML_DOT\SBML_DOT__peg_._29

Subsystem: Primary bile acid biosynthesis